Valine, leucine, and isoleucine metabolism in Streptococcus pyogenes
Subsystem of mmc4 (jimkell/mostSandbox), a genome-scale metabolic model of Streptococcus pyogenes. It holds 3 reactions and 1 gene.
The model file names no subsystems; reactions are grouped by the subsystem or pathway that their identifiers have in BiGG, VMH, KEGG or MetaCyc, so a group may be only a fragment of its pathway.

1. valine transaminase, EC 2.6.1.42
   2-Oxoglutarate + L-Valine <-> 3-Methyl-2-oxobutanoate + L-Glutamate  (cytosol)
   Genes: Spy49_0722

2. leucine transaminase, EC 2.6.1.42
   2-Oxoglutarate + L-Leucine <-> 4-Methyl-2-oxopentanoate + L-Glutamate  (cytosol)
   Genes: Spy49_0722

3. isoleucine transaminase, EC 2.6.1.42
   2-Oxoglutarate + L-Isoleucine <-> (S)-3-Methyl-2-oxopentanoate + L-Glutamate  (cytosol)
   Genes: Spy49_0722